One subsystem of Mada106 (Talon-Jost/SynCom), a genome-scale metabolic model of an organism or community that the file does not name: 9 reactions and 5 genes.

- ATP + Nicotinamide ribonucleotide ⇌ PPi + NAD in the cytosol. ATP:nicotinamide-nucleotide adenylyltransferase (EC 2.7.7.18), encoded by gnl_DSMZ_unitig_0_quiver_consensus_1111379_1111933.
- H2O + O2 + L-Aspartate → H2O2 + NH3 + Oxaloacetate in the cytosol. L-Aspartic acid:oxygen oxidoreductase (deaminating) (EC 1.4.3.16), encoded by gnl_DSMZ_unitig_0_quiver_consensus_2628157_2626832.
- O2 + L-Aspartate → H+ + H2O2 + Iminoaspartate in the cytosol. L-aspartate:oxygen oxidoreductase (EC 1.4.3.16), encoded by gnl_DSMZ_unitig_0_quiver_consensus_2628157_2626832.
- Iminoaspartate + Glycerone-phosphate → 2 H2O + Phosphate + Quinolinate in the cytosol. glycerone phosphate:iminosuccinate alkyltransferase (cyclizing) (EC 2.5.1.72), encoded by gnl_DSMZ_unitig_0_quiver_consensus_1324620_1323619.
- H+ + PRPP + Quinolinate → PPi + CO2 + Nicotinate ribonucleotide in the cytosol. Nicotinate-nucleotide:pyrophosphate phosphoribosyltransferase (carboxylating) (EC 2.4.2.19), no gene assigned.
- ATP + Nicotinate ribonucleotide ⇌ PPi + Deamido-NAD in the cytosol. ATP:nicotinamide-nucleotide adenylyltransferase (EC 2.7.7.18), encoded by gnl_DSMZ_unitig_0_quiver_consensus_1111379_1111933.
- NH3 + ATP + Deamido-NAD → PPi + 2 H+ + NAD + AMP in the cytosol. deamido-NAD+:ammonia ligase (AMP-forming) (EC 6.3.5.1), encoded by gnl_DSMZ_unitig_0_quiver_consensus_2399074_2400039 or gnl_DSMZ_unitig_0_quiver_consensus_3006259_3008349.
- H2O + ATP + L-Glutamine + Deamido-NAD → PPi + 2 H+ + NAD + L-Glutamate + AMP in the cytosol. Deamido-NAD+:L-glutamine amido-ligase (AMP-forming) (EC 6.3.5.1), encoded by gnl_DSMZ_unitig_0_quiver_consensus_3006259_3008349.
- L-Aspartate + Fumarate → H+ + Succinate + Iminoaspartate in the cytosol. L-aspartate : fumarate oxidoreductase (deaminating) (EC 1.4.3.16), encoded by gnl_DSMZ_unitig_0_quiver_consensus_2628157_2626832.

Subsystem: NAD de novo biosynthesis I (from aspartate)